One subsystem of AGORA2 Fusobacterium necrophorum subsp funduliforme 1 1 36S, a genome-scale metabolic model of Fusobacterium necrophorum subsp funduliforme 1 1 36S, version 2.01: 12 reactions and 5 genes.

1. 3-aminobutyryl-CoA ammonia-lyase, EC 4.3.1.14
   L-3-Aminobutyryl-CoA + H+ -> crotonoyl-CoA(4-) + Ammonium  (cytosol)

2. diaminopimelate epimerase, EC 5.1.1.7
   LL-2,6-Diaminoheptanedioate <-> meso-2,6-Diaminoheptanedioate  (cytosol)
   Genes: Fusobacterium_necrophorum_subsp_funduliforme_1_1_36S__.RAST.CDS.2127

3. L-2-Amino-6-oxopimelate conversion to 2,3,4,5-Tetrahydrodipicolinate (spontaneous)
   L-2-Amino-6-oxopimelate -> H2O + H+ + 2,3,4,5-Tetrahydrodipicolinate  (cytosol)

4. Lysine 2,3-aminomutase (EC 5.4.3.2)
   L-lysine <-> (3S)-3,6-Diaminohexanoate  (cytosol)
   Genes: Fusobacterium_necrophorum_subsp_funduliforme_1_1_36S__.RAST.CDS.1110

5. (3S)-3,6-Diaminohexanoate 5,6-aminomutase, EC 5.4.3.3
   (3S)-3,6-Diaminohexanoate <-> (3S,5S)-3,5-Diaminocaproate  (cytosol)
   Genes: Fusobacterium_necrophorum_subsp_funduliforme_1_1_36S__.RAST.CDS.1114 or Fusobacterium_necrophorum_subsp_funduliforme_1_1_36S__.RAST.CDS.1113

6. L-3,5-diaminohexanoate dehydrogenase, EC 1.4.1.11
   (3S,5S)-3,5-Diaminocaproate + H2O + NAD+ <-> 3-keto-5-aminohexanoate + 2 H+ + NADH + Ammonium  (cytosol)

7. lysine decarboxylase, EC 4.1.1.18
   H+ + L-lysine -> 1,5-Diaminopentane + CO2  (cytosol)
   Genes: Fusobacterium_necrophorum_subsp_funduliforme_1_1_36S__.RAST.CDS.1303

8. Cadaverine aminotranferase
   1,5-Diaminopentane + 2-Oxoglutarate -> L-glutamate + H2O + H+ + Piperideine  (cytosol)

9. 5-aminopentanoate:2-oxoglutarate aminotransferase, EC 2.6.1.48
   5-Aminopentanoate + 2-Oxoglutarate <-> L-glutamate + 5-Oxopentanoate  (cytosol)

10. glutarate-semialdehyde:NAD+ oxidoreductase, EC 1.2.1.20
   H2O + NAD+ + 5-Oxopentanoate <-> Glutarate + 2 H+ + NADH  (cytosol)

11. glutaryl-CoA synthetase, EC 6.2.1.6
   ATP + CoA + Glutarate -> ADP + glutaryl-CoA(5-) + phosphate  (cytosol)

12. Piperideine dehydrogenase, EC 1.5.1
   2 H2O + NAD+ + Piperideine -> 5-Aminopentanoate + H+ + NADH  (cytosol)

Genes: Fusobacterium_necrophorum_subsp_funduliforme_1_1_36S__.RAST.CDS.1114, Fusobacterium_necrophorum_subsp_funduliforme_1_1_36S__.RAST.CDS.1113, Fusobacterium_necrophorum_subsp_funduliforme_1_1_36S__.RAST.CDS.2127, Fusobacterium_necrophorum_subsp_funduliforme_1_1_36S__.RAST.CDS.1110, Fusobacterium_necrophorum_subsp_funduliforme_1_1_36S__.RAST.CDS.1303

Subsystem: Lysine metabolism